blankName (QuantitativeBiology/ai-hackathon-humangem): Pyrimidine metabolism
Organism: Homo sapiens
76 reactions and 71 genes.

1. ATP:CDP phosphotransferase, EC 2.7.4.6
   ADP + CTP <=> ATP + CDP  (mitochondria)
   Genes: NME3 or NME4 or NME7 or NME6 or NME1 or NME2
   Evidence: PMID 132087

2. ATP:dCDP phosphotransferase, EC 2.7.4.6
   ADP + dCTP <=> ATP + dCDP  (cytosol)
   Genes: NME3 or NME4 or NME7 or NME6 or NME1 or NME2
   Evidence: PMID 11768308, 2546816, 2832402

3. ATP:dCMP phosphotransferase, EC 2.7.4.14
   ADP + dCDP <=> ATP + dCMP  (cytosol)
   Genes: CMPK1
   Evidence: PMID 10462544, 11912132

4. 2'-deoxycytidine 5'-monophosphate phosphohydrolase, EC 3.1.3.5
   dCMP + H2O => deoxycytidine + Pi  (cytosol)
   Genes: ACP3 or NT5C2 or NT5C1A or NT5C3A or NT5C or NT5E or NT5C3B or RBAK or NT5C1B or NT5M
   Evidence: PMID 11690631, 17405878, 6284244, 7999131

5. ATP:deoxycitidine 5'-phosphotransferase, EC 2.7.1.74
   ATP + deoxycytidine => ADP + dCMP + H+  (cytosol)
   Genes: DCK
   Evidence: PMID 12036920, 1657002, 213049, 8399394, 9342341, 9593124

6. deoxycytidine aminohydrolase, EC 3.5.4.14
   deoxycytidine + H2O => deoxyuridine + NH3  (cytosol)
   Genes: AICDA or CDA

7. MAR06623, EC 2.7.1.21
   deoxyuridine + dGTP => dGDP + dUMP + H+  (cytosol)
   Genes: TK1
   Evidence: PMID 11812127

8. 2'-deoxyuridine 5'-monophosphate phosphohydrolase, EC 3.1.3.-
   dUMP + H2O => deoxyuridine + Pi  (cytosol)
   Genes: NT5C or NT5M

9. 5,10-Methylenetetrahydrofolate:dUMP C-methyltransferase, EC 2.1.1.45
   5,10-methylene-THF + dUMP <=> dihydrofolate + dTMP  (cytosol)
   Genes: TYMS
   Evidence: PMID 15375535, 15992031, 34155, 3567221, 8621617

10. thymidylate 5'-phosphohydrolase, EC 3.1.3.5, 3.1.3.35
   dTMP + H2O => Pi + thymidine  (cytosol)
   Genes: ACP3 or NT5C2 or NT5C1A or NT5C3A or NT5C or NT5E or NT5C3B or RBAK or NT5C1B or NT5M
   Evidence: PMID 14235544, 15262124, 15990964

11. thymidine:phosphate deoxy-alpha-D-ribosyltransferase, EC 2.4.2.1, 2.4.2.4
   2-deoxy-D-ribose-1-phosphate + thymine <=> Pi + thymidine  (cytosol)
   Genes: TYMP
   Evidence: PMID 15262124, 15990964

12. ATP:dTMP phosphotransferase, EC 2.7.4.12, 2.7.4.9
   ADP + dTDP <=> ATP + dTMP  (cytosol)
   Genes: DTYMK
   Evidence: PMID 8845311

13. ATP:dUDP phosphotransferase, EC 2.7.4.6
   ATP + dUDP => ADP + dUTP  (mitochondria)
   Genes: NME3 or NME4 or NME7 or NME6 or NME1 or NME2
   Evidence: PMID 132087

14. dUTP nucleotidohydrolase, EC 3.6.1.23, 3.6.1.19
   dUTP + H2O => dUMP + H+ + PPi  (mitochondria)
   Genes: ITPA or DUT
   Evidence: PMID 8631816

15. 2'-deoxyuridine 5'-triphosphate:oxydized-thioredoxin 2'-oxidoreductase, EC 1.17.4.1
   dUTP + H2O + oxidized thioredoxin <=> thioredoxin + UTP  (mitochondria)
   Genes: (RRM2B and TXN2 and RRM1 and RRM2) or (RRM2B and TXN and RRM1 and RRM2)
   Evidence: PMID 6997299, 8483833

16. MAR06615, EC 2.7.4.6
   dADP + dTTP <=> dATP + dTDP  (mitochondria)
   Genes: NME3 or NME4 or NME7 or NME6 or NME1 or NME2
   Evidence: PMID 3026468

17. MAR06612, EC 2.7.4.9
   dADP + dTDP <=> dATP + dTMP  (mitochondria)
   Genes: DTYMK
   Evidence: PMID 8024690

18. thymidylate 5'-phosphohydrolase, EC 3.1.3.5, 3.1.3.35
   dTMP + H2O => Pi + thymidine  (mitochondria)
   Genes: ACP3 or NT5C2 or NT5C1A or NT5C3A or NT5C or NT5E or NT5C3B or RBAK or NT5C1B or NT5M
   Evidence: PMID 14235544, 15262124, 15990964

19. DTMP Kinase in Mitochondria
   ATP + dTMP => ADP + dTDP  (mitochondria)
   Genes: DTYMK
   Evidence: PMID 17403938

20. MAR06616, EC 2.7.4.6
   dADP + dTTP <=> dATP + dTDP  (nucleus)
   Genes: NME3 or NME4 or NME7 or NME6 or NME1 or NME2
   Evidence: PMID 3026468

21. MAR06613, EC 2.7.4.9
   dADP + dTDP <=> dATP + dTMP  (nucleus)
   Genes: DTYMK
   Evidence: PMID 8024690

22. (R)-3-Amino-2-methylpropanoate:pyruvate aminotransferase, EC 2.6.1.40
   2-methyl-3-oxopropanoate + alanine <=> D-3-amino-isobutanoate + pyruvate  (mitochondria)
   Genes: AGXT2
   Evidence: PMID 5773299

23. NADPH:oxidized-thioredoxin oxidoreductase, EC 1.8.1.9
   H+ + NADPH + oxidized thioredoxin => NADP+ + thioredoxin  (cytosol)
   Genes: TXNRD3 or TXNRD1
   Evidence: PMID 10462449, 11060283, 15110392

24. ATP:UMP phosphotransferase, EC 2.7.4.14, 2.7.4.4
   ADP + UDP <=> ATP + UMP  (cytosol)
   Genes: CMPK1
   Evidence: PMID 10462544, 11912132, 132087, 7581800, 8867780

25. uridine 5'-monophosphate phosphohydrolase, EC 3.1.3.5
   H2O + UMP => Pi + uridine  (cytosol)
   Genes: NT5C2 or NT5C1A or NT5C3A or NT5C or NT5E or NT5C3B or NT5C1B or NT5M

26. MAR03969, EC 2.7.1.48
   ITP + uridine => H+ + IDP + UMP  (cytosol)
   Genes: UCK1 or UCK2

27. uridine:phosphate alpha-D-ribosyltransferase, EC 2.4.2.3
   Pi + uridine <=> ribose-1-phosphate + uracil  (cytosol)
   Genes: UPP2 or UPP1
   Evidence: PMID 8339277

28. UMP:diphosphate phospho-alpha-D-ribosyltransferase, EC 2.4.2.9
   PRPP + uracil => PPi + UMP  (cytosol)
   Genes: UPRT

29. 5,6-Dihydrouracil:NADP+ oxidoreductase, EC 1.3.1.2
   5,6-Dihydrouracil + NADP+ <=> H+ + NADPH + uracil  (cytosol)
   Genes: DPYD
   Evidence: PMID 15450176, 8429016

30. uracil hydro-lyase (adding D-ribose 5-phosphate, EC 4.2.1.70
   H2O + pseudouridine-5-phosphate <=> ribose-5-phosphate + uracil  (cytosol)
   Genes: RPUSD4

31. ATP:uridine 5'-phosphotransferase, EC 2.7.1.48
   ATP + uridine => ADP + H+ + UMP  (cytosol)
   Genes: UCK1 or UCK2 or UCKL1
   Evidence: PMID 11306702, 9923963

32. MAR05352, EC 2.7.1.48
   dUTP + uridine => dUDP + H+ + UMP  (cytosol)
   Genes: UCK1 or UCK2 or UCKL1
   Evidence: PMID 11306702, 11494055, 64250, 9923963

33. ATP:dUDP phosphotransferase, EC 2.7.4.6
   ADP + dUTP <=> ATP + dUDP  (cytosol)
   Genes: NME3 or NME4 or NME7 or NME6 or NME1 or NME2
   Evidence: PMID 132087

34. HCO3-:L-glutamine amido-ligase (ADP-forming, carbamate-phosphorylating), EC 6.3.5.5
   2 ATP + glutamine + H2O + HCO3- => 2 ADP + carbamoyl-phosphate + glutamate + 2 H+ + Pi  (cytosol)
   Genes: CAD
   Evidence: PMID 2472341, 29209, 8089153

35. carbamoyl-phosphate:L-aspartate carbamoyltransferase, EC 2.1.3.2
   H+ + N-carbamoyl-L-aspartate + Pi <=> aspartate + carbamoyl-phosphate  (cytosol)
   Genes: CAD
   Evidence: PMID 13319326, 29209

36. UDP phosphohydrolase, EC 3.6.1.5, 3.6.1.6
   H2O + UDP => H+ + Pi + UMP  (endoplasmic reticulum)
   Genes: ENTPD2 or ENTPD1 or ENTPD3 or CANT1 or ENTPD5 or ENTPD8 or ENTPD4 or ENTPD6
   Evidence: PMID 10858452

37. UDP phosphohydrolase, EC 3.6.1.5, 3.6.1.6
   H2O + UDP => H+ + Pi + UMP  (extracellular)
   Genes: ENTPD2 or ENTPD1 or ENTPD3 or CANT1 or ENTPD5 or ENTPD8 or ENTPD4 or ENTPD6
   Evidence: PMID 10858452

38. UDP-glucose glucophosphohydrolase, EC 3.6.1.8, 3.6.1.9, 3.6.1.45
   H2O + UDP-glucose => glucose-1-phosphate + 2 H+ + UMP  (cytosol)
   Genes: ENPP3 or NUDT14 or ENPP1
   Evidence: PMID 11579996, 11946484, 12429023, 12846830, 1315502, 2822037, 2848456, 3001038, 4403504, 7532398, 7860751, 8001561

39. cytidine-5'-monophosphate phosphohydrolase, EC 3.1.3.5
   CMP + H2O => cytidine + Pi  (cytosol)
   Genes: ACP3 or NT5C2 or NT5C1A or NT5C3A or NT5C or NT5E or NT5C3B or RBAK or NT5C1B or NT5M
   Evidence: PMID 7479738

40. GTP:cytidine 5'-phosphotransferase, EC 2.7.1.-
   cytidine + GTP => CMP + GDP + H+  (cytosol)
   Genes: FAM20B or FN3KRP or NOL9 or FN3K or FGGY

41. Cytidine aminohydrolase, EC 3.5.4.5
   cytidine + H2O => NH3 + uridine  (cytosol)
   Genes: AICDA or CDA or APOBEC4
   Evidence: PMID 17066440, 17560270, 17640070, 17672864, 18306229

42. MAR04676, EC 2.7.1.48
   cytidine + dUTP => CMP + dUDP + H+  (cytosol)
   Genes: UCK1 or UCK2 or UCKL1
   Evidence: PMID 11306702, 9923963

43. cytidine-5'-monophosphate phosphohydrolase, EC 3.1.3.5
   CMP + H2O => cytidine + Pi  (extracellular)
   Genes: ACP3 or NT5C2 or NT5C1A or NT5C3A or NT5C or NT5E or NT5C3B or RBAK or NT5C1B or NT5M
   Evidence: PMID 7479738

44. CTP phosphohydrolase, EC 3.6.1.5
   CTP + H2O => CDP + H+ + Pi  (extracellular)
   Genes: ENTPD1 or ENTPD3 or ENTPD8
   Evidence: PMID 15652174, 16752921, 17095758

45. CDP phosphohydrolase, EC 3.6.1.5
   CDP + H2O => CMP + H+ + Pi  (extracellular)
   Genes: ENTPD1 or ENTPD3 or ENTPD8
   Evidence: PMID 15652174, 16752921, 17095758

46. UTP:pyruvate 2-O-phosphotransferase, EC 2.7.1.40
   H+ + PEP + UDP => pyruvate + UTP  (cytosol)
   Genes: PKM or PKLR
   Evidence: PMID 1009117, 7154942

47. MAR06627, EC 2.7.1.40
   dTDP + H+ + PEP <=> dTTP + pyruvate  (cytosol)
   Genes: PKM or PKLR
   Evidence: PMID 8967971, 10585400

48. MAR06614, EC 2.7.4.6
   dADP + dTTP <=> dATP + dTDP  (cytosol)
   Genes: NME3 or NME4 or NME7 or NME6 or NME1 or NME2
   Evidence: PMID 3026468

49. ATP:dTDP phosphotransferase, EC 2.7.4.6
   ADP + dTTP <=> ATP + dTDP  (cytosol)
   Genes: NME3 or NME4 or NME7 or NME6 or NME1 or NME2
   Evidence: PMID 132087

50. ATP:UDP phosphotransferase, EC 2.7.4.6
   ADP + UTP <=> ATP + UDP  (cytosol)
   Genes: NME3 or NME4 or NME7 or NME6 or NME1 or NME2
   Evidence: PMID 132087

51. UTP:ammonia ligase (ADP-forming), EC 6.3.4.2
   ATP + NH3 + UTP => ADP + CTP + H+ + Pi  (cytosol)
   Genes: CTPS2 or CTPS1
   Evidence: PMID 10064135, 7695960, 8365402, 932036

52. ATP:CDP phosphotransferase, EC 2.7.4.6
   ADP + CTP <=> ATP + CDP  (cytosol)
   Genes: NME3 or NME4 or NME7 or NME6 or NME1 or NME2
   Evidence: PMID 132087

53. UTP:L-glutamine amido-ligase (ADP-forming), EC 6.3.4.2
   ATP + glutamine + H2O + UTP => ADP + CTP + glutamate + 2 H+ + Pi  (cytosol)
   Genes: CTPS2 or CTPS1
   Evidence: PMID 16820675, 932036

54. uridine triphosphate pyrophosphohydrolase, EC 3.6.1.19
   H2O + UTP => H+ + PPi + UMP  (extracellular)
   Genes: ITPA
   Evidence: PMID 15652174, 16752921, 17095758

55. 5,6-Dihydrouracil amidohydrolase, EC 3.5.2.2
   5,6-Dihydrouracil + H2O => 3-ureidopropionate + H+  (cytosol)
   Genes: DPYSL2 or DPYS
   Evidence: PMID 2827580

56. 5,6-dihydrothymine:NAD+ oxidoreductase, EC 1.3.1.2
   H+ + NADH + thymine => dihydrothymine + NAD+  (cytosol)
   Genes: DPYD
   Evidence: PMID 1260500, 8615641

57. (R)-5,6-dihydrothymine amidohydrolase, EC 3.5.2.2
   dihydrothymine + H2O => 3-ureidoisobutyrate + H+  (cytosol)
   Genes: DPYS
   Evidence: PMID 17065093

58. (R)-3-ureidoisobutyrate amidohydrolase, EC 3.5.1.6
   3-ureidoisobutyrate + H+ + H2O => CO2 + D-3-amino-isobutanoate + NH3  (cytosol)
   Genes: UPB1
   Evidence: PMID 10542323, 3678231, 11508704, 5773299

59. 5,6-dihydrothymine:NAD+ oxidoreductase, EC 1.3.1.2
   H+ + NADH + thymine => dihydrothymine + NAD+  (mitochondria)
   Genes: DPYD
   Evidence: PMID 1260500, 8615641

60. 5,6-Dihydrothymine:NADP+ oxidoreductase, EC 1.3.1.2
   H+ + NADPH + thymine => dihydrothymine + NADP+  (cytosol)
   Genes: DPYD
   Evidence: PMID 15450176

61. (S)-dihydroorotate amidohydrolase, EC 3.5.2.3
   (S)-dihydroorotate + H2O <=> H+ + N-carbamoyl-L-aspartate  (cytosol)
   Genes: CAD
   Evidence: PMID 2903106, 4831620

62. (S)-dihydroorotate:NAD+ oxidoreductase, EC 1.3.5.2, 1.3.1.14
   (S)-dihydroorotate + FMN <=> orotate + FMNH2  (cytosol)
   Genes: DHODH
   Evidence: PMID 184741, 199900, 216313, 2540819, 3733756, 6186531, 7196415, 8925840, 9179295

63. Orotidine-5'-phosphate:diphosphate phospho-alpha-D-ribosyl-transferase, EC 2.4.2.10
   orotate + PRPP => orotidine-5-phosphate + PPi  (cytosol)
   Genes: UMPS
   Evidence: PMID 6338005

64. orotidine-5'-phosphate carboxy-lyase (UMP-forming), EC 4.1.1.23
   H+ + orotidine-5-phosphate => CO2 + UMP  (cytosol)
   Genes: UMPS
   Evidence: PMID 856170, 8631878, 9042911

65. dCTP aminohydrolase, EC 3.5.4.13
   dCTP + H2O => dUTP + NH3  (cytosol)

66. DUTP Diphosphatase
   dUTP + H2O => dUMP + H+ + PPi  (cytosol)

67. 2'-deoxyadenosine 5'-diphosphate:oxidized-thioredoxin 2'-oxidoreductase, EC 1.17.4.1
   dADP + H2O + mitooxidized thioredoxin => ADP + mitothioredoxin  (mitochondria)
   Genes: (RRM2B and TXN2 and RRM1 and RRM2) or (RRM2B and TXN and RRM1 and RRM2)
   Evidence: PMID 5553404, 5671058

68. NADPH:oxidized-thioredoxin oxidoreductase, EC 1.8.1.9
   H+ + mitooxidized thioredoxin + NADPH => mitothioredoxin + NADP+  (mitochondria)
   Genes: TXNRD2 or TXNRD3 or TXNRD1
   Evidence: PMID 5553404, 5671058

69. 2'-deoxyuridine 5'-triphosphate:oxydized-thioredoxin 2'-oxidoreductase, EC 1.17.4.1
   thioredoxin + UTP => dUTP + H2O + oxidized thioredoxin  (nucleus)
   Genes: (RRM2B and TXN2 and RRM1 and RRM2) or (RRM2B and TXN and RRM1 and RRM2)
   Evidence: PMID 6997299, 8483833

70. MAR06624, EC 2.7.1.21
   deoxyuridine + dGTP => dGDP + dUMP + H+  (mitochondria)
   Genes: TK2
   Evidence: PMID 11812127

71. 2'-deoxyguanosine 5'-diphosphate:oxidized-thioredoxin 2'-oxidoreductase, EC 1.17.4.1
   dGDP + H2O + mitooxidized thioredoxin => GDP + mitothioredoxin  (mitochondria)
   Genes: (RRM2B and TXN2 and RRM1 and RRM2) or (RRM2B and TXN and RRM1 and RRM2)
   Evidence: PMID 5553404, 5671058

72. MAR08072
   2-deoxy-D-ribose-1-phosphate + H2O => deoxyribose + Pi  (cytosol)

73. Cytosine aminohydrolase
   cytosine + H2O => NH3 + uracil  (cytosol)

74. 2-Deoxyguanosine 5-Triphosphate Pyrophosphohydrolase, EC 3.6.1.19
   H2O + dGTP => H+ + PPi + dGMP  (extracellular)
   Genes: ITPA
   Evidence: PMID 15652174, 16752921, 17095758

75. DTTP Nucleotidohydrolase, EC 3.6.1.39
   H2O + dTTP <=> H+ + Pi + dTDP  (extracellular)
   Genes: ENTPD1 or ENTPD3 or ENTPD8
   Evidence: PMID 1320895, 6097526, 6297538

76. DTDP Diphosphohydrolase, EC 3.6.1.5
   H2O + dTDP <=> H+ + Pi + dTMP  (extracellular)
   Genes: ENTPD1 or ENTPD3 or ENTPD8
   Evidence: PMID 15652174, 16752921, 17095758